# Arginine biosynthesis - Neisseria meningitidis 053442 (serogroup C)
KEGG pathway nmn00220
Organism: Neisseria meningitidis 053442 (serogroup C) (Prokaryotes > Bacteria > Betaproteobacteria > Neisseria)
Projected from a reference pathway through KEGG orthologs, so not all of it need apply to this organism.
Class: Metabolism > Amino acid metabolism

[Ornithine biosynthesis, glutamate => ornithine (module M00028, complete in this genome)]
1) L-Glutamate => N-Acetyl-L-glutamate. Acetyl-CoA + L-Glutamate <=> CoA + N-Acetyl-L-glutamate (R00259, EC 2.3.1.1). Catalysed by glutamate N-acetyltransferase / amino-acid N-acetyltransferase: argJ (NMCC_0199); amino-acid N-acetyltransferase: argA (NMCC_0345).
2) N-Acetyl-L-glutamate => N-Acetyl-L-glutamate 5-phosphate. ATP + N-Acetyl-L-glutamate <=> ADP + N-Acetyl-L-glutamate 5-phosphate (R02649, EC 2.7.2.8). Catalysed by acetylglutamate kinase: argB (NMCC_0992).
3) N-Acetyl-L-glutamate 5-phosphate => N-Acetyl-L-glutamate 5-semialdehyde. N-Acetyl-L-glutamate 5-semialdehyde + Orthophosphate + NADP+ <=> N-Acetyl-L-glutamate 5-phosphate + NADPH + H+ (R03443, EC 1.2.1.38). Catalysed by N-acetyl-gamma-glutamyl-phosphate reductase: argC (NMCC_0439).
4) N-Acetyl-L-glutamate 5-semialdehyde => N-Acetylornithine. N-Acetylornithine + 2-Oxoglutarate <=> N-Acetyl-L-glutamate 5-semialdehyde + L-Glutamate (R02283, EC 2.6.1.11). Catalysed by acetylornithine/N-succinyldiaminopimelate aminotransferase: argD (NMCC_1283).
5) N-Acetylornithine <=> L-Ornithine. N-Acetylornithine + L-Glutamate <=> L-Ornithine + N-Acetyl-L-glutamate (R02282, EC 2.3.1.35). Catalysed by glutamate N-acetyltransferase / amino-acid N-acetyltransferase: argJ.

[Arginine biosynthesis, ornithine => arginine (module M00844, complete in this genome)]
1) Carbamoyl phosphate + L-Ornithine => L-Citrulline. Carbamoyl phosphate + L-Ornithine <=> Orthophosphate + L-Citrulline (R01398, EC 2.1.3.3). Catalysed by ornithine carbamoyltransferase: argF (NMCC_1476).
2) L-Citrulline + L-Aspartate => N-(L-Arginino)succinate. ATP + L-Citrulline + L-Aspartate <=> AMP + Diphosphate + N-(L-Arginino)succinate (R01954, EC 6.3.4.5). Catalysed by argininosuccinate synthase: argG (NMCC_2087).
3) N-(L-Arginino)succinate => L-Arginine + Fumarate. N-(L-Arginino)succinate <=> Fumarate + L-Arginine (R01086, EC 4.3.2.1). Catalysed by argininosuccinate lyase: argH (NMCC_0585).

[Ornithine-ammonia cycle (module M00978, partly present)]
1) Ammonia => L-Glutamine. ATP + L-Glutamate + Ammonia <=> ADP + Orthophosphate + L-Glutamine (R00253, EC 6.3.1.2). Catalysed by glutamine synthetase: glnA (NMCC_1782).
2) L-Glutamine => Carbamoyl phosphate. 2 ATP + L-Glutamine + HCO3- + H2O <=> 2 ADP + Orthophosphate + L-Glutamate + Carbamoyl phosphate (R00575, EC 6.3.5.5). Catalysed by carbamoyl-phosphate synthase large subunit: carB (NMCC_0367); carbamoyl-phosphate synthase small subunit: carA (NMCC_0373).
3) Carbamoyl phosphate => L-Citrulline. Reaction R01398 (argF), as in step 1 of module M00844.
4) L-Citrulline => N-(L-Arginino)succinate. Reaction R01954 (argG), as in step 2 of module M00844.
5) N-(L-Arginino)succinate => L-Arginine. Reaction R01086 (argH), as in step 3 of module M00844.
6) L-Arginine => CO2 + Ammonia. Reaction R13308. No gene is listed for this step.

[Further reactions]
* L-Glutamate <=> Ammonia. L-Glutamate + NAD+ + H2O <=> 2-Oxoglutarate + Ammonia + NADH + H+ (R00243, EC 1.4.1.2). Catalysed by glutamate dehydrogenase: gluD (NMCC_1388).
* L-Glutamate <=> Ammonia. L-Glutamate + NADP+ + H2O <=> 2-Oxoglutarate + Ammonia + NADPH + H+ (R00248, EC 1.4.1.4). Catalysed by glutamate dehydrogenase (NADP+): gdhA (NMCC_1621).
* L-Glutamine => Ammonia. L-Glutamine + H2O <=> L-Glutamate + Ammonia (R00256, EC 6.3.5.5). Catalysed by carbamoyl-phosphate synthase large subunit: carB; carbamoyl-phosphate synthase small subunit: carA.
* 2-Oxoglutarate => L-Glutamate. L-Alanine + 2-Oxoglutarate <=> Pyruvate + L-Glutamate (R00258, EC 2.6.1.2). Catalysed by alanine-synthesizing transaminase: NMCC_1385.
* 2-Oxoglutarate => L-Glutamate. L-Aspartate + 2-Oxoglutarate <=> Oxaloacetate + L-Glutamate (R00355, EC 2.6.1.1). Catalysed by aspartate aminotransferase: aspC (NMCC_0481).

[Modules complete in this genome]
* Ornithine biosynthesis, glutamate => ornithine (M00028)
* Arginine biosynthesis, ornithine => arginine (M00844)
